AGORA2 Bifidobacterium longum subsp longum KACC 91563: Terpenoid backbone biosynthesis
Organism: Bifidobacterium longum subsp longum KACC 91563
15 reactions and 13 genes.

- Glyceraldehyde 3-phosphate + H+ + Pyruvate => CO2 + 1-deoxy-D-xylulose 5-phosphate in the cytosol. 1-deoxy-D-xylulose 5-phosphate synthase (EC 4.1.3.37), encoded by 1035817.4.1372.peg. MetaNetX MNXR55306.
- 1-deoxy-D-xylulose 5-phosphate + H+ + NADPH <=> 2-C-methyl-D-erythritol 4-phosphate + NADP+ in the cytosol. 1-deoxy-D-xylulose reductoisomerase, reversible (EC 1.1.1.267), encoded by BLNIAS_RS02890 or WP_007053294.1. MetaNetX MNXR1818.
- 2-C-methyl-D-erythritol 4-phosphate + CTP + H+ => 4-(cytidine 5-diphospho)-2-C-methyl-D-erythritol + Diphosphate in the cytosol. 2-C-methyl-D-erythritol 4-phosphate cytidylyltransferase (EC 2.7.7.60), encoded by WP_007054792.1 or BLNIAS_RS08000. MetaNetX MNXR69431.
- 4-(cytidine 5-diphospho)-2-C-methyl-D-erythritol + ATP => 2-phospho-4-(cytidine 5-diphospho)-2-C-methyl-D-erythritol + ADP + H+ in the cytosol. 4-(cytidine 5-diphospho)-2-C-methyl-D-erythritol kinase (EC 2.7.1.148), encoded by BLNIAS_RS09610. MetaNetX MNXR1102.
- 2-phospho-4-(cytidine 5-diphospho)-2-C-methyl-D-erythritol => 2-C-methyl-D-erythritol 2,4-cyclodiphosphate + CMP in the cytosol. 2-C-methyl-D-erythritol 2,4-cyclodiphosphate synthase (EC 4.6.1.12), encoded by BLNIAS_RS06220 or WP_014485748.1. MetaNetX MNXR3474.
- 2-C-methyl-D-erythritol 2,4-cyclodiphosphate + NADH => 1-hydroxy-2-methyl-2-(E)-butenyl 4-diphosphate + H2O + NAD+ in the cytosol. 2C-methyl-D-erythritol 2,4 cyclodiphosphate dehydratase (EC 1.17.7.1), encoded by BLNIAS_RS02895. MetaNetX MNXR55700.
- 1-hydroxy-2-methyl-2-(E)-butenyl 4-diphosphate + H+ + NADH => Dimethylallyl diphosphate + H2O + NAD+ in the cytosol. 1-hydroxy-2-methyl-2-(E)-butenyl 4-diphosphate reductase (dmpp) (EC 1.17.1.2), encoded by BLNIAS_RS03480 or WP_014485537.1. MetaNetX MNXR68731.
- 1-hydroxy-2-methyl-2-(E)-butenyl 4-diphosphate + H+ + NADPH <=> Dimethylallyl diphosphate + H2O + NADP+ in the cytosol. 4-hydroxy-3-methylbut-2-enyl diphosphate reductase (NADP), reversible (EC 1.17.1.2), encoded by WP_014485537.1 or BLNIAS_RS03480. MetaNetX MNXR71767.
- Dimethylallyl diphosphate + Leachianone G <=> Diphosphate + Sophoraflavanone G in the cytosol. dimethylallyl-diphosphate:leachianone-G 2-dimethylallyltransferase, encoded by BLNIAS_RS03715.
- Dimethylallyl diphosphate + Naringenin <=> Flavaprenin + Diphosphate in the cytosol. dimethylallyl-diphosphate:naringenin 8-dimethylallyltransferase, encoded by BLNIAS_RS01275.
- 1-hydroxy-2-methyl-2-(E)-butenyl 4-diphosphate + H+ + NADH => H2O + Isopentenyl diphosphate + NAD+ in the cytosol. 1-hydroxy-2-methyl-2-(E)-butenyl 4-diphosphate reductase (ipdp) (EC 1.17.1.2), encoded by BLNIAS_RS03480 or WP_014485537.1. MetaNetX MNXR55660.
- all-trans-Heptaprenyl diphosphate + Isopentenyl diphosphate => all-trans-Octaprenyl diphosphate + Diphosphate in the cytosol. all-trans-Heptaprenyltransferase (EC 2.5.1.90), no gene assigned. MetaNetX MNXR74518.
- all-trans-Hexaprenyl diphosphate + Isopentenyl diphosphate => all-trans-Heptaprenyl diphosphate + Diphosphate in the cytosol. trans-hexaprenyltranstransferase (EC 2.5.1.30), no gene assigned. MetaNetX MNXR69238.
- Farnesyl diphosphate + 3 Isopentenyl diphosphate => all-trans-Hexaprenyl diphosphate + 3 Diphosphate in the cytosol. Hexaprenyl-pyrophosphate-synthase (EC 2.5.1.83), no gene assigned. MetaNetX MNXR57406.
- 1-hydroxy-2-methyl-2-(E)-butenyl 4-diphosphate + H+ + NADPH => H2O + Isopentenyl diphosphate + NADP+ in the cytosol. isopentenyl-diphosphateNAD(P)+ oxidoreductase (EC 1.17.1.2), encoded by BLNIAS_RS03480 or WP_014485537.1. MetaNetX MNXR57060.